One subsystem of Model Exported from COBRA Toolbox (faepimnipa/GEMs_bacteria), a genome-scale metabolic model of an organism or community that the file does not name: 8 reactions and 8 genes.

reaction | equation | compartment | EC | gene rule | PMID
r_0362 | ATP + H+ + Glycine + tRNA(Gly) -> pyrophosphate + AMP + Glycyl-tRNA(Gly) | cytosol | 6.1.1.14 | COBRAProtein84 [AB395_RS02445] or COBRAProtein85 [AB395_RS02465] | -
r_0378 | ATP + L-Serine + tRNA(Ser) -> pyrophosphate + AMP + L-Seryl-tRNA(Ser) | cytosol | 6.1.1.11 | COBRAProtein269 [AB395_RS06245] | -
r_0396 | ATP + H+ + L-Alanine + tRNA(Ala) -> pyrophosphate + AMP + L-Alanyl-tRNA(Ala) | cytosol | 6.1.1.7 | COBRAProtein323 [AB395_RS08110] | -
r_0413 | ATP + H+ + L-Cysteine + tRNA(Cys) -> pyrophosphate + AMP + L-Cysteinyl-tRNA(Cys) | cytosol | 6.1.1.16 | COBRAProtein152 [AB395_RS03835] | -
r_0428 | ATP + L-Threonine + tRNA(Thr) -> pyrophosphate + AMP + L-Threonyl-tRNA(Thr) | cytosol | 6.1.1.3 | COBRAProtein239 [AB395_RS05700] | -
r_0478 | ATP + H+ + L-Proline + tRNA(Pro) -> pyrophosphate + AMP + L-Prolyl-tRNA(Pro) | cytosol | 6.1.1.15 | COBRAProtein910 [AB395_RS04940] | -
r_0615 | ATP + L-Serine + tRNA(Sec) <-> pyrophosphate + AMP + L-Seryl-tRNA(Sec) | cytosol | 6.1.1.11 | COBRAProtein269 [AB395_RS06245] | -
r_0616 | ATP + H+ + L-Lysine + tRNA(Lys) <-> pyrophosphate + AMP + L-Lysine-tRNA (Lys) | cytosol | 6.1.1.6 | COBRAProtein484 [AB395_RS15845] | -

Subsystem: Aminoacyl-tRNA biosynthesis